Biotin metabolism in Salmonella enterica subsp enterica serovar Enteritidis str 08 0627
Subsystem of AGORA2 Salmonella enterica subsp enterica serovar Enteritidis str 08 0627, a genome-scale metabolic model of Salmonella enterica subsp enterica serovar Enteritidis str 08 0627, version 2.01. It holds 17 reactions and 9 genes.

reaction | equation | compartment | EC | gene rule | PMID
AOXSr: 8-amino-7-oxononanoate synthase | L-alanine + H+ + Pimeloyl-CoA <-> 8-Amino-7-oxononanoate + CO2 + CoA | cytosol | 2.3.1.47 | - | -
AMAOTr: adenosylmethionine-8-amino-7-oxononanoate transaminase | 8-Amino-7-oxononanoate + S-Adenosyl-L-methionine <-> S-Adenosyl-4-methylthio-2-oxobutanoate + 7,8-Diaminononanoate | cytosol | 2.6.1.62 | 1182761.3.1623.peg | -
DBTS: dethiobiotin synthase | ATP + CO2 + 7,8-Diaminononanoate -> ADP + Dethiobiotin + 3 H+ + phosphate | cytosol | 6.3.3.3 | 1182761.3.1619.peg or 1182761.3.189.peg | -
BTS4: Biotin synthase | S-Adenosyl-L-methionine + Dethiobiotin + Sulfur -> Biotin + 5-Deoxyadenosine + H+ + L-methionine | cytosol | 2.8.1.6 | 1182761.3.1622.peg | -
BSORx: Biotin sulfoxide reductase | d-biotin d-sulfoxide + H+ + NADH -> Biotin + H2O + NAD+ | cytosol | 1.-.-.- | YS7_RS0105405 | -
BSORy: Biotin sulfoxide reductase | d-biotin d-sulfoxide + H+ + NADPH -> Biotin + H2O + NADP+ | cytosol | 1.-.-.- | YS7_RS0105405 | -
BTNCLi: biotin-carboxyl-carrier-protein:carbon-dioxide ligase (ADP-forming) | Holocarboxylase (biotin covalent bound to Lys residue of apoC) + ATP + Bicarbonate -> ADP + Carboxybiotin-carboxyl-carrier protein + H+ + phosphate | cytosol | - | YS7_RS0123405 and YS7_RS0116260 and unknown gene and YS7_RS0116255 | -
MALCOAMT: Malonyl-CoA methyltransferase BioC | S-Adenosyl-L-methionine + Malonyl-CoA -> S-Adenosyl-L-homocysteine + Malonyl-CoA methyl ester | cytosol | 2.1.1.197 | - | -
MALCOACD: Malonyl-CoA condensation catalyzed by FabH | H+ + Malonyl-[acyl-carrier protein] + Malonyl-CoA methyl ester -> 3-ketoglutaryl-ACP methyl ester + CO2 + CoA | cytosol | - | - | -
3OAACPR1: 3-ketoacyl-ACP-reductase (FabG) | 3-ketoglutaryl-ACP methyl ester + H+ + NADPH -> 3-hydroxyglutaryl-ACP methyl ester + NADP+ | cytosol | - | - | -
3HACPR1: 3-hydroxyacyl-ACP-dehydratase (FabZ) | 3-hydroxyglutaryl-ACP methyl ester -> Enoylglutaryl-ACP methyl ester + H2O | cytosol | - | - | -
EACPR1: Enoyl-ACP-reductase (FabI) | Enoylglutaryl-ACP methyl ester + H+ + NADPH -> Glutaryl-ACP methyl ester + NADP+ | cytosol | - | - | -
GACPCD: Glutaryl-ACP condensation catalyzed by FabB or FabF | Glutaryl-ACP methyl ester + H+ + Malonyl-[acyl-carrier protein] -> 3-ketopimeloyl-ACP methyl ester + acyl carrier protein + CO2 | cytosol | - | - | -
3OAACPR2: 3-ketoacyl-ACP-reductase (FabG) | 3-ketopimeloyl-ACP methyl ester + H+ + NADPH -> 3-hydroxypimeloyl-ACP methyl ester + NADP+ | cytosol | - | - | -
3HACPR2: 3-hydroxyacyl-ACP-dehydratase (FabZ) | 3-hydroxypimeloyl-ACP methyl ester -> Enoylpimeloyl-ACP methyl ester + H2O | cytosol | - | - | -
EACPR2: Enoyl-ACP-reductase (FabI) | Enoylpimeloyl-ACP methyl ester + H+ + NADPH -> NADP+ + Pimeloyl-ACP methyl ester | cytosol | - | - | -
PMACPME: Cleavage of ester from pimeloyl-ACP methyl ester (BioH) | H2O + Pimeloyl-ACP methyl ester -> H+ + methanol + Pimeloyl-ACP | cytosol | 3.1.1.85 | 1182761.3.1233_4.peg | -